One subsystem of 374_genome (pavan-kumar-s/community_modelling), a genome-scale metabolic model of an organism or community that the file does not name: 4 reactions and 3 genes.

- H2O + L-Glutamine + PRPP → H+ + L-Glutamate + PPi + 5-Phosphoribosylamine in the cytosol. 5-phosphoribosylamine:diphosphate phospho-alpha-D-ribosyltransferase (glutamate-amidating) (EC 2.4.2.14), encoded by NODE_3_352811_351438.
- ATP + Glycine + 5-Phosphoribosylamine → H+ + ADP + Phosphate + GAR in the cytosol. 5-Phospho-D-ribosylamine:glycine ligase (ADP-forming) (EC 6.3.4.13, 6.3.1.3), encoded by NODE_3_377072_375816.
- H2O + ATP + L-Glutamine + N-Formyl-GAR → H+ + ADP + Phosphate + L-Glutamate + 5'-Phosphoribosylformylglycinamidine in the cytosol. 5'-Phosphoribosylformylglycinamide:L-glutamine amido-ligase (ADP-forming) (EC 6.3.5.3), no gene assigned.
- ATP + 5'-Phosphoribosylformylglycinamidine → H+ + ADP + Phosphate + AIR in the cytosol. 2-(Formamido)-N1-(5-phosphoribosyl)acetamidine cyclo-ligase (ADP-forming) (EC 6.3.3.1), encoded by NODE_3_351055_349985.

Subsystem: 5-aminoimidazole ribonucleotide biosynthesis II